Starch and sucrose metabolism in Escherichia coli O104 H4 str C236 11
Subsystem of AGORA2 Escherichia coli O104 H4 str C236 11, a genome-scale metabolic model of Escherichia coli O104 H4 str C236 11, version 2.01. It holds 25 reactions and 29 genes.

reaction | equation | compartment | EC | gene rule | PMID
AMALT1: Amylomaltase (maltotriose) | Maltose + maltotriose -> D-glucose + Maltotetraose | cytosol | 2.4.1.25 | EUBG_RS04800 | -
MADGBG: beta-glucosidase (methyl-alpha-D-glucoside) | H2O + alpha-Methyl-D-glucoside <-> D-glucose + methanol | cytosol | 3.2.1.21 | WP_000871517.1 | -
MBDGBG: beta-glucosidase | H2O + beta-Methylglucoside <-> D-glucose + methanol | cytosol | 3.2.1.21 | WP_000871517.1 | -
MLTP4: Maltose phosphorylase | Maltose + phosphate <-> beta D-Glucose 1-phosphate + D-glucose | cytosol | 2.4.1.8 | EUBG_RS16180 and EUBG_RS16180 | -
TREGLUDR2: alpha,alpha-Trehalose:orthophosphate beta-D-glucosyltransferase | phosphate + Trehalose <-> beta D-Glucose 1-phosphate + D-glucose | cytosol | 2.4.1.64 | EUBG_RS16180 and EUBG_RS16180 | -
S1FBFRCTSLT: Sucrose:sucrose 1F-beta-D-fructosyltransferase | 2 Sucrose <-> 1F-beta-D-Fructosylsucrose + D-glucose | cytosol | - | EUBG_RS18940 or WP_001297200.1 | -
AMALT2: Amylomaltase (maltotetraose) | Maltose + Maltotetraose -> D-glucose + maltopentaose | cytosol | 2.4.1.25 | EUBG_RS04800 | -
AMALT3: Amylomaltase (maltopentaose) | Maltose + maltopentaose -> D-glucose + Maltohexaose | cytosol | 2.4.1.25 | EUBG_RS04800 | -
AMALT4: Amylomaltase (maltohexaose) | Maltose + Maltohexaose -> D-glucose + maltoheptaose | cytosol | 2.4.1.25 | EUBG_RS04800 | -
MLTP3: Maltodextrin phosphorylase (maltoheptaose) | maltoheptaose + phosphate <-> D-Glucose 1-phosphate + Maltohexaose | cytosol | 2.4.1.1 | EUBG_RS04795 or WP_000081909.1 | -
G16BPS: 3 phospho D glyceroyl phosphate alpha D glucose 1 phosphate 6 phosphotransferase | 3-Phospho-D-glyceroyl phosphate + D-Glucose 1-phosphate <-> 3-Phospho-D-glycerate + Alpha-D-Glucose 1,6-bisphosphate | cytosol | - | EUBG_RS01885 | -
MLTP1: Maltodextrin phosphorylase (maltopentaose) | maltopentaose + phosphate <-> D-Glucose 1-phosphate + Maltotetraose | cytosol | 2.4.1.1 | EUBG_RS04795 or WP_000081909.1 | -
MLTP2: Maltodextrin phosphorylase (maltohexaose) | Maltohexaose + phosphate <-> D-Glucose 1-phosphate + maltopentaose | cytosol | 2.4.1.1 | EUBG_RS04795 or WP_000081909.1 | -
BGLA: 1,4-beta-D-Glucan glucohydrolase | cellobiose + H2O -> 2 D-glucose | cytosol | 3.2.1.21 | WP_000871517.1 | -
CELLBK: beta-glucoside kinase, cellobiose kinase | ATP + cellobiose -> 6-Phospho-beta-D-glucosyl-(1,4)-D-glucose + ADP + H+ | cytosol | - | EUBG_RS17385 or WP_001116554.1 | -
GLCS1: glycogen synthase (ADPGlc) | ADP alpha-D-glucoside(2-) -> ADP + Glycogen + H+ | cytosol | 2.4.1.21 | EUBG_RS04725 | -
GLCP: glycogen phosphorylase | Glycogen + phosphate -> D-Glucose 1-phosphate | cytosol | - | (WP_000081909.1 or EUBG_RS04795) or (WP_000993449.1 or EUBG_RS04730) | -
MALT: Alpha-Glucosidase | H2O + Maltose -> 2 D-glucose | cytosol | 3.2.1.20 | WP_000695479.1 or EUBG_RS21685 or (WP_000649004.1 or EUBG_RS20215) | -
MALT6PH: maltose-6-phosphate hydrolase | H2O + Maltose 6-phosphate -> D-Glucose 6-phosphate + D-glucose | cytosol | 3.2.1.122 | - | -
TRE6PS: alpha,alpha-trehalose-phosphate synthase (UDP-forming) | D-Glucose 6-phosphate + UDPglucose -> H+ + alpha,alpha-Trehalose 6-phosphate + UDP | cytosol | 2.4.1.15 | EUBG_RS12685 | -
TRE6PH: trehalose-6-phosphate hydrolase | H2O + alpha,alpha-Trehalose 6-phosphate -> D-Glucose 6-phosphate + D-glucose | cytosol | 3.2.1.93 | EUBG_RS24505 | -
TRE6PP: trehalose-phosphatase | H2O + alpha,alpha-Trehalose 6-phosphate -> phosphate + Trehalose | cytosol | 3.1.3.12 | EUBG_RS12680 | -
TREH: Alpha, Alpha-Trehalase | H2O + Trehalose -> 2 D-glucose | cytosol | 3.2.1.28 | (EUBG_RS17050 or WP_000934203.1 or WP_000841714.1) or EUBG_RS04150 or (WP_000945924.1 or EUBG_RS14645) | -
MALTATr: maltose O-acetyltransferase | Acetyl-CoA + Maltose <-> Acetyl-maltose + CoA | cytosol | 2.3.1.79 | EUBG_RS21400 or WP_000102564.1 | -
UDPGP: UDPglucose Pyrophosphohydrolase | H2O + UDPglucose -> D-Glucose 1-phosphate + 2 H+ + UMP | cytosol | 3.6.1.45, 3.6.1.8, 3.6.1.9 | EUBG_RS21295 | -

Genes: EUBG_RS04800, WP_000871517.1, EUBG_RS17385, WP_001116554.1, EUBG_RS01885, WP_000081909.1, EUBG_RS04795, WP_000993449.1, EUBG_RS04730, EUBG_RS04725, WP_000695479.1, EUBG_RS21685, WP_000649004.1, EUBG_RS20215, EUBG_RS21400, WP_000102564.1, EUBG_RS16180, EUBG_RS18940, WP_001297200.1, EUBG_RS24505, EUBG_RS12680, EUBG_RS12685, EUBG_RS17050, WP_000934203.1, WP_000841714.1, EUBG_RS04150, WP_000945924.1, EUBG_RS14645, EUBG_RS21295